Sphingolipid metabolism in Teredinibacter turnerae (strain ATCC 39867 / T7901)
Subsystem of Path2Models BMID000000141274, a genome-scale metabolic model of Teredinibacter turnerae (strain ATCC 39867 / T7901). It holds 5 reactions and 3 genes.
The model assigns no subsystems; reactions are grouped by the KEGG pathway of their KEGG reaction, so a group may be only a fragment of its pathway. Arrows are two-way because the pipeline did not curate directions.

- H2O + lactosyl-N-acylsphingosine <-> D-galactosyl-N-acylsphingosine + D-galactopyranose in the intracellular. Digalactosylceramide galactohydrolase (EC 3.2.1.22), encoded by TERTU_4091. KEGG R04019, R06094.
- H2O + lactosyl-N-acylsphingosine <-> beta-D-glucosyl-(1<->1)-ceramide + D-galactopyranose in the intracellular. R06099 (EC 3.2.1.23), encoded by TERTU_0676. KEGG R03355, R06099.
- H(+) + UDP + beta-D-glucosyl-(1<->1)-ceramide <-> N-acylsphingosine + UDP-D-glucose(2-) in the intracellular. UDP-glucose:N-acylsphingosine D-glucosyltransferase (EC 2.4.1.80), encoded by TERTU_3233. KEGG R01497, R06275.
- H2O + beta-D-glucosyl-(1<->1)-ceramide <-> N-acylsphingosine + D-glucopyranose in the intracellular. D-Glucosyl-N-acylsphingosine glucohydrolase (EC 3.2.1.45, 3.2.1.62), encoded by TERTU_3233. KEGG R01498.
- H(+) + UDP + lactosyl-N-acylsphingosine <-> beta-D-glucosyl-(1<->1)-ceramide + UDP-alpha-D-galactose in the intracellular. UDP-galactose:beta-D-glucosyl-(1<->1)-ceramide beta-1,4-galactosyltransferase (EC 2.4.1.274, 2.4.1.275), encoded by TERTU_0676. KEGG R03354, R06276.

Genes: TERTU_4091, TERTU_0676, TERTU_3233